One subsystem of AGORA2 Klebsiella pneumoniae UHKPC29, a genome-scale metabolic model of Klebsiella pneumoniae UHKPC29, version 2.01: 8 reactions and 30 genes.
Reactions are grouped by the subsystem they have in other AGORA2 strains.

- 4-Aminobutanal + H2O + NAD+ -> 4-Aminobutanoate + 2 H+ + NADH in the cytoplasm. Aminobutyraldehyde Dehydrogenase (EC 1.2.1.-, 1.2.1.19, 1.2.1.3), encoded by HK47_RS06010 or WP_004151035.1 or HK47_RS19030 or WP_004151779.1 or WP_004151810.1 or WP_004151568.1 or WP_004152003.1 or WP_004150814.1 or WP_002915818.1 or WP_002901243.1 or HK47_RS00980 or HK47_RS10695 or HK47_RS10675 or HK47_RS23100 or WP_002920570.1 or WP_002913227.1 or HK47_RS09450 or WP_004884666.1 or HK47_RS15255.
- 4-Aminobutanal + H2O + NADP+ <-> 4-Aminobutanoate + 2 H+ + NADPH in the cytoplasm. 4-Aminobutyraldehyde:nad[c]+ oxidoreductase (EC 1.2.1.3), encoded by WP_004151568.1 or WP_004152003.1 or WP_004150814.1 or HK47_RS06010 or WP_004151035.1 or HK47_RS19030 or WP_004151779.1 or WP_004151810.1 or HK47_RS00980 or WP_002915818.1 or WP_002901243.1.
- L-aspartate + H+ -> beta-alanine + CO2 in the cytoplasm. Aspartate 1-Decarboxylase (EC 4.1.1.11, 4.1.1.15), encoded by HK47_RS08075 or WP_002888834.1 or WP_002916576.1.
- Anserine + H2O <-> 3-Methylhistidine + beta-alanine in the cytoplasm. beta-Alanyl-N(pai)-methyl-L-histidine hydrolase, encoded by WP_004152060.1.
- beta-Alanopine + H2O + NAD+ <-> beta-alanine + H+ + NADH + Pyruvate in the cytoplasm. N-(D-1-carboxyethyl)-beta-alanine:NAD+ oxidoreductase(beta-alanine-forming), encoded by WP_002888320.1 or WP_002894255.1 or HK47_RS17290.
- H2O + N-Acetyl-beta-alanine <-> Acetate + beta-alanine in the cytoplasm. N-Acetyl-beta-alanine amidohydrolase, encoded by WP_002894747.1 or HK47_RS05420.
- beta-Alanyl-CoA <-> H+ + Ammonium + acryloyl-CoA(4-) in the cytoplasm. beta-Alanyl-CoA cmmonia-lyase, encoded by HK47_RS19175 or WP_004146283.1.
- beta-Aminopropion aldehyde + H2O + NAD+ -> beta-alanine + 2 H+ + NADH in the cytoplasm. Beta-Aminopropion Aldehyde:NAD+ Oxidoreductase, encoded by WP_004151568.1 or WP_004150814.1 or WP_004152003.1 or HK47_RS06010 or WP_004151035.1 or HK47_RS19030 or WP_004151810.1 or WP_004151779.1 or HK47_RS00980 or WP_002915818.1 or WP_002901243.1 or HK47_RS15255.

Genes: HK47_RS06010, WP_004151035.1, HK47_RS19030, WP_004151779.1, WP_004151810.1, WP_004151568.1, WP_004152003.1, WP_004150814.1, WP_002915818.1, WP_002901243.1, HK47_RS00980, HK47_RS10695, HK47_RS10675, HK47_RS23100, WP_002920570.1, WP_002913227.1, HK47_RS09450, WP_004884666.1, HK47_RS15255, HK47_RS08075, WP_002888834.1, WP_002916576.1, HK47_RS19175, WP_004146283.1, WP_004152060.1, WP_002888320.1, WP_002894255.1, HK47_RS17290, WP_002894747.1, HK47_RS05420

Subsystem: Beta-alanine metabolism